Fatty Acid Degradation in Butyrivibrio crossotus DSM 2876
Subsystem of EMBL GEMs Butyrivibrio crossotus DSM 2876, a genome-scale metabolic model of Butyrivibrio crossotus DSM 2876. It holds 3 reactions and 2 genes.
The model file names no subsystems; reactions are grouped by the subsystem or pathway that their identifiers have in BiGG, VMH, KEGG or MetaCyc, so a group may be only a fragment of its pathway.

1. Acyl-CoA dehydrogenase (butanoyl-CoA), EC 1.3.99.2
   Crotonoyl-CoA + H+ + NADH → Butanoyl-CoA + NAD+  (cytosol)
   Genes: NQ527_RS07710

2. Acyl-CoA dehydrogenase (hexanoyl-CoA), EC 1.3.1.44
   H+ + Trans-Hex-2-enoyl-CoA + NADH → Hexanoyl-CoA (n-C6:0CoA) + NAD+  (cytosol)
   Genes: NQ527_RS07710

3. Fatty acid  CoA ligase  tetradecanoate
   ATP + CoA + Tetradecanoate (n-C14:0) → AMP + Diphosphate + Tetradecanoyl-CoA (n-C14:0CoA)  (cytosol)
   Genes: NQ527_RS06605